One subsystem of SRR9205724.asm1 (Gibbons-Lab/2021_microbiome_course_data), a genome-scale metabolic model of an organism or community that the file does not name: 6 reactions and 4 genes.
The model file names no subsystems; reactions are grouped by the subsystem or pathway that their identifiers have in BiGG, VMH, KEGG or MetaCyc, so a group may be only a fragment of its pathway.

1. DACL
   4-aminobenzoate-glutamate + H2O + H+ <=> 4-Aminobenzoate + D-Glutamate  (cytosol)

2. Dihydropteroate synthase
   2 Amino 4 hydroxy 6 hydroxymethyl 7 8 dihydropteridine + 4-Aminobenzoate => Dihydropteroate + H2O  (cytosol)
   Genes: k141_102_55

3. Dihydrofolate:NAD+ oxidoreductase, EC 1.5.1.3
   Folate + H+ + NADH => 7,8-Dihydrofolate + NAD+  (cytosol)
   Genes: k141_130_214

4. Dihydroneopterin aldolase
   Dihydroneopterin => 2 Amino 4 hydroxy 6 hydroxymethyl 7 8 dihydropteridine + Glycolaldehyde  (cytosol)
   Genes: k141_27_12 or k141_36_53

5. 5,6,7,8-Tetrahydrofolate:NAD+ oxidoreductase, EC 1.5.1.3
   Folate + 2 H+ + 2 NADH => 2 NAD+ + 5,6,7,8-Tetrahydrofolate  (cytosol)
   Genes: k141_130_214

6. 5,6,7,8-Tetrahydrofolate:NADP+ oxidoreductase, EC 1.5.1.3
   Folate + 2 H+ + 2 NADPH => 2 NADP+ + 5,6,7,8-Tetrahydrofolate  (cytosol)
   Genes: k141_130_214

Subsystem: Folate biosynthesis